iTM686_biofuels.sbml3 (SystemsBioinformatics/cbmpy): Riboflavin metabolism
Organism: Synechocystis sp. PCC 6803
10 reactions and 6 genes.

reaction | equation | compartment | EC | gene rule | PMID
DB4PS: 3,4-Dihydroxy-2-butanone-4-phosphate synthase | D-Ribulose 5-phosphate -> H+ + 3,4-dihydroxy-2-butanone 4-phosphate + Formate | cytosol | 1.4.99.12 | sll1894 | -
RBFSa: riboflavin synthase | 3,4-dihydroxy-2-butanone 4-phosphate + 4-(1-D-Ribitylamino)-5-aminouracil -> 2 H2O + Phosphate + 6,7-Dimethyl-8-(1-D-ribityl)lumazine | cytosol | 2.5.1.- | sll1282 | -
RBFSb: riboflavin synthase(b) | 2 6,7-Dimethyl-8-(1-D-ribityl)lumazine -> Riboflavin + 4-(1-D-Ribitylamino)-5-aminouracil | cytosol | 2.5.1.9 | sll0300 | -
RBFK: riboflavin kinase | ATP + Riboflavin -> ADP + H+ + FMN | cytosol | 2.7.1.26 | slr1882 | -
FMNAT: FMN adenylyltransferase | ATP + H+ + FMN -> Diphosphate + FAD | cytosol | 2.7.7.2 | slr1882 | -
ACP1(FMN): acid phosphatase (FMN) | H2O + FMN -> Phosphate + Riboflavin | cytosol | 3.1.3.2 | sll1108 | -
GTPCII: GTP cyclohydrolase II | 3 H2O + GTP -> 2 H+ + Diphosphate + Formate + 2,5-Diamino-6-hydroxy-4-(5'-phosphoribosylamino)-pyrimidine | cytosol | 3.5.4.25 | sll1894 | -
DHPPDA: diaminohydroxyphosphoribosylaminopyrimidine deaminase | H+ + H2O + 2,5-Diamino-6-hydroxy-4-(5'-phosphoribosylamino)-pyrimidine -> Ammonium + 5-Amino-6-(5'-phosphoribosylamino)uracil | cytosol | 3.5.4.26 | slr0066 | -
APRAUR: 5-amino-6-(5-phosphoribosylamino)uracil reductase | H+ + NADPH + 5-Amino-6-(5'-phosphoribosylamino)uracil -> NADP+ + 5-Amino-6-(5'-phosphoribitylamino)uracil | cytosol | 1.1.1.193 | slr0066 | -
PMDPHT: pyrimidine phosphatase | H2O + 5-Amino-6-(5'-phosphoribitylamino)uracil -> Phosphate + 4-(1-D-Ribitylamino)-5-aminouracil | cytosol | 3.1.3.- | - | -